iRM588 (SophiaSantos/DesignOptimizationMicrobialCommunities): genome-scale metabolic model of an organism or community that the file does not name
File iRM588.xml in the GitHub repository SophiaSantos/DesignOptimizationMicrobialCommunities.

The model has 608 reactions, 541 metabolites and 0 genes. Metabolites by compartment: cytosol 500, extra Cellular 41.
The model file names no subsystems; reactions are grouped by the subsystem or pathway that their identifiers have in BiGG, VMH, KEGG or MetaCyc, so a group may be only a fragment of its pathway.

Subsystems (reactions, genes):
- Reactions with no subsystem: 115, 0
- Exchange and demand reactions: 85, 0
- Cofactor and Prosthetic Group Biosynthesis: 63, 0
- Transport: 46, 0
- Nucleotide Salvage Pathway: 27, 0
- Cell Envelope Biosynthesis: 22, 0
- Arginine and proline metabolism: 18, 0
- Glycolysis / Gluconeogenesis: 17, 0
- Valine, leucine, and isoleucine metabolism: 16, 0
- Purine and Pyrimidine Biosynthesis: 14, 0
- Threonine and Lysine Metabolism: 13, 0
- Alternate Carbon Metabolism: 12, 0
- Tyrosine, Tryptophan, and Phenylalanine Metabolism: 12, 0
- Histidine metabolism: 10, 0
- Cysteine Metabolism: 7, 0
- Alanine and Aspartate Metabolism: 6, 0
- Citric Acid Cycle: 6, 0
- Fatty acid synthesis: 6, 0
- Porphyrin and chlorophyll metabolism: 6, 0
- Folate Metabolism: 5, 0
- Methionine Metabolism: 5, 0
- Transport, extracellular: 5, 0
- Vitamins and Cofactor Biosynthesis: 5, 0
- Amino Acid Metabolism: 4, 0
- Pentose phosphate pathway: 4, 0
- Glycine and Serine Metabolism: 4, 0
- Lipopolysaccharide Biosynthesis / Recycling: 3, 0
- Central Metabolism: 3, 0
- Pyruvate metabolism: 3, 0
- Anaplerotic Reactions: 3, 0
- Glutamate metabolism: 3, 0
- Terpenoid backbone biosynthesis: 3, 0
- Purine synthesis: 3, 0
- Riboflavin metabolism: 2, 0
- Peptidoglycan biosynthesis: 2, 0
- Cell Wall/Membrane/Envelope Metabolism: 2, 0
- Valine, leucine and isoleucine degradation: 2, 0
- Nucleotide interconversion: 2, 0
- Fructose and mannose metabolism: 2, 0
- TCA cycle: 2, 0
- Nucleotide Metabolism: 2, 0
- Oxidative Phosphorylation: 2, 0
- Glycerophospholipid metabolism: 2, 0
- Polyprenyl Metabolism: 2, 0
- Galactose metabolism: 2, 0
- Transport, Vacuolar: 2, 0
- Aminosugar metabolism: 1, 0
- Metal Respiration: 1, 0
- Phenylalanine, tyrosine and tryptophan biosynthesis: 1, 0
- Cofactor biosynthesis: Vitamin B12: 1, 0
- tRNA charging: 1, 0
- Biomass and maintenance functions: 1, 0
- Respiration: 1, 0
- Cholesterol metabolism: 1, 0
- Methane metabolism: 1, 0
- Amino acids and related molecules: 1, 0
- Flavonoid, isoflavonoid, and polyphenol metabolism: 1, 0
- COA SYNTHESIS: 1, 0
- Tetrahydrobiopterin: 1, 0
- Butanoate metabolism: 1, 0
- Murein Biosynthesis: 1, 0
- Thiamine metabolism: 1, 0
- Ubiquinone and other terpenoid-quinone biosynthesis: 1, 0
- Methylglyoxal Metabolism: 1, 0
- Methionine and cysteine metabolism: 1, 0
- Glycine, serine, alanine, and threonine metabolism: 1, 0
- Nitrogen metabolism: 1, 0
- One carbon pool by folate: 1, 0
- CoA Catabolism: 1, 0
- Glycine, serine and threonine metabolism: 1, 0
- Membrane Lipid Metabolism: 1, 0
- Teichoic acid biosynthesis: 1, 0
- Carbohydrates and related molecules: 1, 0
- Aromatic Compounds Degradation, Nicotinic acid pathway: 1, 0

Biomass reaction BIOMASS: 0.0387371 trp-L + 0.276897 hdcea + 0.0177014 3pg + 0.164274 asp-L + 0.0213912 myrt + 0.0222841 glu-D + 0.201577 arg-L + 0.179339 glu-L + 0.191964 g3p + 0.0222841 26dap-M + 0.19799 ile-L + 0.4175 gly + 0.283818 ppi + 0.150644 pro-L + 0.225998 hdca + 0.0207147 dgtp + 18.2188 atp + 0.179339 gln-L + 0.104734 met-L + 0.00273332 fa4 + 0.925926 glycogen + 0.288377 val-L + 0.0566873 nadph + 0.0613934 nh4 + 0.307028 leu-L + 0.172882 thr-L + 0.0645619 his-L + 13.0739 h2o + 0.0319779 mg2 + 0.0177014 r5p + 0.021846 akg + 0.0207147 dttp + 0.471859 ser-L + 0.233858 lys-L + 0.164274 asn-L + 0.020714 datp + 0.0939734 tyr-L + 0.0177014 nad + 0.0401292 ctp + 0.0340851 uacgam + 0.0118009 udpg + 0.0222841 uamr + 0.043314 utp + 0.0624098 cys-L + 0.0207147 dctp + 0.0646526 gtp + 0.0231144 ocdcea + 0.0623911 fa3 + 0.001307 fa1 + 0.372353 ala-L + 0.0265521 g6p + 0.221964 k + 0.011171 fa9 + 0.0038623 ocdca + 0.0222841 ala-D + 0.000940527 ca2 + 0.0177014 pep + 0.126254 phe-L => 0.056687 nadp + 18.2052 h + 0.0177014 nadh + 18.2144 pi + 18.1663 adp